D-Alanine metabolism in Riemerella anatipestifer RA-CH-1
Subsystem of Path2Models BMID000000142288, a genome-scale metabolic model of Riemerella anatipestifer RA-CH-1. It holds 2 reactions and 2 genes.
The model assigns no subsystems; reactions are grouped by the KEGG pathway of their KEGG reaction, so a group may be only a fragment of its pathway. Arrows are two-way because the pipeline did not curate directions.

- H(+) + D-alanyl-D-alanine + ADP + phosphate <-> 2 D-alanine zwitterion + ATP in the intracellular. D-alanine:D-alanine ligase (ADP-forming) (EC 6.3.2.4), encoded by B739_0293.
- D-alanine zwitterion <-> L-alanine zwitterion in the intracellular. alanine racemase (EC 5.1.1.1), encoded by B739_0721.

Genes: B739_0293, B739_0721